Organism: Homo sapiens
Category: Metabolic

## Summary
A triglyceride (TG, triacylglycerol, TAG, or triacylglyceride) is an ester derived from glycerol and three fatty acids. Triglycerides are the main constituents of body fat in humans and other animals, as well as vegetable fat. They are also present in the blood to enable the bidirectional transference of adipose fat and blood glucose from the liver, and are a major component of human skin oils. (Wikipedia) De novo biosynthesis of triglycerides is also known as the phosphatidic acid pathway, and it is mainly associated with the liver and adipose tissue. All membrane-localized enzymes are coloured dark green in the image. First, dihydroxyacetone phosphate (or glycerone phosphate) from glycolysis is used by the cytosolic enzyme glycerol-3-phosphate dehydrogenase [NAD(+)] to synthesize sn-glycerol 3-phosphate. Second, the mitochondrial outer membrane enzyme glycerol-3-phosphate acyltransferase esterifies an acyl-group to the sn-1 position of sn-glycerol 3-phosphate to form 1-acyl-sn-glycerol 3-phosphate (lysophosphatidic acid or LPA). The next three steps are localized to the endoplasmic reticulum membrane. The enzyme 1-acyl-sn-glycerol-3-phosphate acyltransferase converts LPA into phosphatidic acid (1,2-diacyl-sn-glycerol 3-phosphate) by esterifying an acyl-group to the sn-2 position of the glycerol backbone. Next, magnesium-dependent phosphatidate phosphatase catalyzes the conversion of phosphatidic acid into diacylglycerol. Last, the enzyme diacylglycerol O-acyltransferase synthesizes triacylglycerol from diacylglycerol and a fatty acyl-CoA.

## Steps
1. NADH + Dihydroxyacetone phosphate + Hydrogen Ion => NAD + Glycerol 3-phosphate; enzyme: Glycerol-3-phosphate dehydrogenase [NAD(+)], cytoplasmic (GPD1)
2. Isoeicosanoyl-CoA + Glycerol 3-phosphate => Coenzyme A + LPA(i-20:0/0:0); enzyme: Glycerol-3-phosphate acyltransferase 1, mitochondrial (GPAM)
3. LPA(i-20:0/0:0) + Tridecanoyl-CoA => Coenzyme A + PA(i-20:0/13:0); enzyme: 1-acyl-sn-glycerol-3-phosphate acyltransferase alpha (AGPAT1)
4. Water + PA(i-20:0/13:0) => DG(i-20:0/13:0/0:0) + Phosphate; enzyme: Phosphatidate phosphatase LPIN1 (LPIN1)
5. DG(i-20:0/13:0/0:0) + Lauroyl-CoA => Coenzyme A + TG(i-20:0/13:0/12:0); enzyme: Diacylglycerol O-acyltransferase 1 (DGAT1)

## Linked pathways
Glycolysis via Dihydroxyacetone phosphate

## Proteins
Glycerol-3-phosphate acyltransferase 1, mitochondrial (GPAM, Q9HCL2); Glycerol-3-phosphate dehydrogenase [NAD(+)], cytoplasmic (GPD1, P21695); 1-acyl-sn-glycerol-3-phosphate acyltransferase alpha (AGPAT1, Q99943); Diacylglycerol O-acyltransferase 1 (DGAT1, O75907); Phosphatidate phosphatase LPIN1 (LPIN1, Q14693)

## Metabolites
Coenzyme A; DG(i-20:0/13:0/0:0); Dihydroxyacetone phosphate; Glycerol 3-phosphate; Hydrogen Ion; Isoeicosanoyl-CoA; LPA(i-20:0/0:0); Lauroyl-CoA; NAD; NADH; PA(i-20:0/13:0); Phosphate; TG(i-20:0/13:0/12:0); Tridecanoyl-CoA; Water

## References
PMID 18238778, PMID 21873652, PMID 16214399, PMID 8944226, PMID 24549054, PMID 7772607, PMID 14702039, PMID 17974005

Pathway: De Novo Triacylglycerol Biosynthesis TG(i-20:0/13:0/12:0) (SMP0039896, PW040800)